Pathway: Carbapenem biosynthesis - Vibrio sp. sp1
KEGG pathway vip00332
Organism: Vibrio sp. sp1 (Prokaryotes > Bacteria > other Gammaproteobacteria > Vibrio)
Projected from a reference pathway through KEGG orthologs, so not all of it need apply to this organism.
Class: Metabolism > Biosynthesis of other secondary metabolites

Carbapenems are broad-spectrum beta-lactam antibiotics, which are often considered as the antibiotics of last resort. A naturally occurring carbapenem, thienamycin, was first discovered in Streptomyces cattleya. This diagram shows how a simple carbapenem, carbapenem-3-carboxylate, is synthesized from malonyl-CoA and pyrroline-5-carboxylate. For structurally complex carbapenems, such as thienamycin, olivanic acid, epi-thienamycin and carbapenems of the OA-6129 group, uncertainty remains about the mechanism and timing for the inversion of the C-5 carbapenam bridgehead, the desaturation of the C-2/C-3 bond and the attachment of the C-2 and C-6 side chains.

Reactions
  L-Glutamate => L-Glutamyl 5-phosphate. ATP + L-Glutamate <=> ADP + L-Glutamyl 5-phosphate (R00239, EC 2.7.2.11). Catalysed by glutamate 5-kinase: proB (H9L11_10385).
  L-Glutamyl 5-phosphate => L-Glutamate 5-semialdehyde. L-Glutamate 5-semialdehyde + Orthophosphate + NADP+ <=> L-Glutamyl 5-phosphate + NADPH + H+ (R03313, EC 1.2.1.41). Catalysed by glutamate-5-semialdehyde dehydrogenase: H9L11_10390.
